Exchange and demand reactions in an organism or community that the file does not name
Subsystem of hs_model (marichards/Dvh_Model), a genome-scale metabolic model of an organism or community that the file does not name. It holds 7 reactions.

Boundary reactions, extracellular, enters the system: Niacin.
Boundary reactions, extracellular, leaves the system: H2S; Formate; L-Alanine; Ethanol; L-Cysteine.
Boundary reactions, extracellular, closed by default: Pyruvate.